One subsystem of AGORA2 Enterococcus faecium 9731352 4, a genome-scale metabolic model of Enterococcus faecium 9731352 4, version 2.01: 5 reactions and 5 genes.

1. Hydroxymethylglutaryl CoA synthase, EC 2.3.3.10
   CoA + H+ + Hydroxymethylglutaryl-CoA <-> Acetoacetyl-CoA + Acetyl-CoA + H2O  (cytosol)
   Genes: SGE_RS10470
   MetaNetX MNXR100660

2. Mevalonate Kinase (ATP) Cytosol
   ATP + (R)-mevalonate -> (R)-5-phosphonatomevalonate(3-) + ADP + H+  (cytosol)
   Genes: SGE_RS04405
   MetaNetX MNXR3507

3. Phosphomevalonate Kinase, Cytosol
   (R)-5-phosphonatomevalonate(3-) + ATP -> (R)-5-Diphosphomevalonate + ADP  (cytosol)
   Genes: SGE_RS04395
   MetaNetX MNXR69766

4. Diphosphomevalonate Decarboxylase, Cytosol
   (R)-5-Diphosphomevalonate + ATP -> ADP + CO2 + Isopentenyl diphosphate + phosphate  (cytosol)
   Genes: SGE_RS04400
   MetaNetX MNXR68753

5. Isopentenyl-Diphosphate D-Isomerase, EC 5.3.3.2
   Isopentenyl diphosphate <-> Dimethylallyl diphosphate  (cytosol)
   Genes: SGE_RS04390
   Rhea 23287; KEGG R01123; MetaNetX MNXR100796

Genes: SGE_RS04400, SGE_RS10470, SGE_RS04390, SGE_RS04405, SGE_RS04395

Subsystem: Squalene and cholesterol synthesis